One subsystem of SRR9221915.asm1 (Gibbons-Lab/2021_microbiome_course_data), a genome-scale metabolic model of an organism or community that the file does not name: 22 reactions and 7 genes.
The model file names no subsystems; reactions are grouped by the subsystem or pathway that their identifiers have in BiGG, VMH, KEGG or MetaCyc, so a group may be only a fragment of its pathway.

1. DATP:uridine 5'-phosphotransferase, EC 2.7.1.48
   DATP + Uridine -> DADP + H+ + UMP  (cytosol)
   Genes: k141_14_10

2. DCMP deaminase, EC 3.5.4.12
   DCMP + H2O + H+ -> DUMP + Ammonium  (cytosol)
   Genes: k141_15_25

3. Thymidylate synthase (FAD dependent), EC 2.1.1.148
   DUMP + H+ + 5,10-Methylenetetrahydrofolate + Nicotinamide adenine dinucleotide phosphate - reduced -> DTMP + Nicotinamide adenine dinucleotide phosphate + 5,6,7,8-Tetrahydrofolate  (cytosol)
   Genes: k141_25_134

4. DGTP:uridine 5'-phosphotransferase, EC 2.7.1.48
   DGTP + Uridine -> DGDP + H+ + UMP  (cytosol)
   Genes: k141_14_10

5. Dihydropyrimidinase, EC 3.5.2.2
   5,6-dihydrouracil + H2O -> N-Carbamoyl-beta-alanine + H+  (cytosol)
   Genes: k141_50_9

6. DTTP:uridine 5'-phosphotransferase, EC 2.7.1.48
   DTTP + Uridine -> DTDP + H+ + UMP  (cytosol)
   Genes: k141_14_10

7. Nucleoside-triphosphatase (UTP), EC 3.1.3.2, 3.6.1.15, 3.6.1.39, 3.6.1.5
   H2O + UTP -> H+ + Phosphate + UDP  (cytosol)
   Genes: k141_50_7

8. Pyrimidine-nucleoside phosphorylase (cytosine), EC 2.4.2.2
   Cytosine + Alpha-D-Ribose 1-phosphate <-> Cytidine + Phosphate  (cytosol)

9. DATP:cytidine 5'-phosphotransferase, EC 2.7.1.48
   Cytidine + DATP -> CMP + DADP + H+  (cytosol)
   Genes: k141_14_10

10. DCTP:cytidine 5'-phosphotransferase, EC 2.7.1.48
   Cytidine + DCTP -> CMP + DCDP + H+  (cytosol)
   Genes: k141_14_10

11. DGTP:cytidine 5'-phosphotransferase, EC 2.7.1.48
   Cytidine + DGTP -> CMP + DGDP + H+  (cytosol)
   Genes: k141_14_10

12. DTTP:cytidine 5'-phosphotransferase, EC 2.7.1.48
   Cytidine + DTTP -> CMP + DTDP + H+  (cytosol)
   Genes: k141_14_10

13. DUTP:cytidine 5'-phosphotransferase, EC 2.7.1.48
   Cytidine + DUTP <-> CMP + DUDP + H+  (cytosol)
   Genes: k141_14_10

14. ITP:cytidine 5'-phosphotransferase, EC 2.7.1.48
   Cytidine + ITP -> CMP + H+ + IDP  (cytosol)
   Genes: k141_14_10

15. Pyruvate kinase(5), EC 2.7.1.40
   H+ + IDP + Phosphoenolpyruvate -> ITP + Pyruvate  (cytosol)
   Genes: k141_54_230

16. Uridine kinase (ITP:Uridine), EC 2.7.1.48
   ITP + Uridine -> H+ + IDP + UMP  (cytosol)
   Genes: k141_14_10

17. UTP:cytidine 5'-phosphotransferase, EC 2.7.1.48
   Cytidine + UTP -> CMP + H+ + UDP  (cytosol)
   Genes: k141_14_10

18. RNTR3_2
   CTP + Reduced FMN -> DCTP + FMN C17H19N4O9P + H2O  (cytosol)
   Genes: k141_17_41

19. DCTP:uridine 5'-phosphotransferase, EC 2.7.1.48
   DCTP + Uridine -> DCDP + H+ + UMP  (cytosol)
   Genes: k141_14_10

20. RNTR4_2
   Reduced FMN + UTP -> DUTP + FMN C17H19N4O9P + H2O  (cytosol)
   Genes: k141_17_41

21. DUTP:uridine 5'-phosphotransferase, EC 2.7.1.48
   DUTP + Uridine -> DUDP + H+ + UMP  (cytosol)
   Genes: k141_14_10

22. UTP:uridine 5'-phosphotransferase, EC 2.7.1.48
   Uridine + UTP -> H+ + UDP + UMP  (cytosol)
   Genes: k141_14_10

Genes: k141_14_10, k141_15_25, k141_50_9, k141_50_7, k141_54_230, k141_17_41, k141_25_134

Subsystem: Pyrimidine metabolism